model_updatedBiggDatabase (BioSystemsUM/bit-analysis): Reactions with no subsystem (part 3 of 6)
Organism: an organism or community that the file does not name
854 reactions and 382 genes.

reaction | equation | compartment | EC | gene rule | PMID
h c+nadph c+dodec2enacp c→nadp c+dodecacp c | h c H+ + nadph c Nicotinamide adenine dinucleotide phosphate - reduced + dodec2enacp c (2E)-dodec-2-enoyl-[acp] -> nadp c Nicotinamide adenine dinucleotide phosphate + dodecacp c Dodecanoyl-[acp] | cytosol | - | NP_217445 | -
h c+nadph c+udcpdp c⇌nadp c+doldp11 c | h c H+ + nadph c Nicotinamide adenine dinucleotide phosphate - reduced + udcpdp c Undecaprenyl diphosphate <-> doldp11 c Dolichol(11subunits)diphosphate + nadp c Nicotinamide adenine dinucleotide phosphate | cytosol | - | - | -
h2o c+doldp11 c→h c+pi c+dolp11 c | doldp11 c Dolichol(11subunits)diphosphate + h2o c H2O H2O -> pi c Phosphate + h c H+ + dolp11 c Dolichol(11subunits)phosphate | cytosol | - | - | -
nad c+dccoa c⇌dc2coa c+h c+nadh c | dccoa c Decanoyl CoA C31H50N7O17P3S + nad c Nicotinamide adenine dinucleotide <-> h c H+ + nadh c Nicotinamide adenine dinucleotide - reduced + dc2coa c Trans-Dec-2-enoyl-CoA | cytosol | 1.3.99.3 | NP_217737 or NP_216726 or NP_218230 or NP_216561 or NP_216855 or NP_215630 or NP_217268 or YP_009030035 or NP_217578 or NP_215874 or NP_217416 | -
3hdcoa c⇌dc2coa c+h2o c | 3hdcoa c (S)-3-Hydroxydecanoyl-CoA <-> dc2coa c Trans-Dec-2-enoyl-CoA + h2o c H2O H2O | cytosol | 4.2.1.17, 4.2.1.74 | NP_214607 or NP_217983 or YP_007412423 or NP_218010 | -
asp L c+h c→ala B c+co2 c | h c H+ + asp L c L-Aspartate -> ala B c Beta-Alanine + co2 c CO2 CO2 | cytosol | 4.1.1.15, 4.1.1.11 | NP_216695 | -
ala B c+atp c+pant R c→amp c+h c+pnto R c+ppi c | ala B c Beta-Alanine + pant R c (R)-Pantoate + atp c ATP C10H12N5O13P3 -> amp c AMP C10H12N5O7P + h c H+ + pnto R c (R)-Pantothenate + ppi c Diphosphate | cytosol | 6.3.2.1 | YP_178027 | -
2.0h c+5mdru1p c→h2o c+m5t23dopp c | 2 h c H+ + 5mdru1p c 5-Methylthio-5-deoxy-D-ribulose 1-phosphate -> h2o c H2O H2O + m5t23dopp c 5-(methylthio)-2,3-dioxopentyl phosphate | cytosol | - | - | -
h2o c+m5t23dopp c→2.0h c+pi c+d12h5mtp c | h2o c H2O H2O + m5t23dopp c 5-(methylthio)-2,3-dioxopentyl phosphate -> pi c Phosphate + 2 h c H+ + d12h5mtp c 5-(methylthio)-2,3-dioxopentyl phosphate | cytosol | - | - | -
4ppcys c+h c→co2 c+pan4p c | h c H+ + 4ppcys c N-((R)-4-Phosphopantothenoyl)-L-cysteine -> pan4p c Pantetheine 4'-phosphate + co2 c CO2 CO2 | cytosol | 4.1.1.36 | NP_217944 | -
fmnh2 c+3.0h c+co2dam c→fmn c+c1yda c | 3 h c H+ + co2dam c Cob(II)yrinate a,c diamide + fmnh2 c Reduced FMN -> c1yda c Cob(I)yrinate a,c-diamide + fmn c FMN C17H19N4O9P | cytosol | - | - | -
p3pyr c⇌co2 c+2.0h c+Pald c | p3pyr c 3-Phosphonopyruvate <-> 2 h c H+ + co2 c CO2 CO2 + Pald c Phosphonoacetaldehyde | cytosol | - | - | -
h c+h2o c+nad c+Pald c→nadh c+ppac c | h c H+ + nad c Nicotinamide adenine dinucleotide + Pald c Phosphonoacetaldehyde + h2o c H2O H2O -> nadh c Nicotinamide adenine dinucleotide - reduced + ppac c Phosphonoacetate | cytosol | - | NP_218275 or NP_217896 or YP_177667 | -
2mecdp c+nadh c→h2mb4p c+h2o c+nad c | nadh c Nicotinamide adenine dinucleotide - reduced + 2mecdp c 2-C-methyl-D-erythritol 2,4-cyclodiphosphate -> nad c Nicotinamide adenine dinucleotide + h2mb4p c 1-hydroxy-2-methyl-2-(E)-butenyl 4-diphosphate + h2o c H2O H2O | cytosol | - | NP_217317 | -
h c+h2mb4p c+nadh c→dmpp c+h2o c+nad c | h c H+ + nadh c Nicotinamide adenine dinucleotide - reduced + h2mb4p c 1-hydroxy-2-methyl-2-(E)-butenyl 4-diphosphate -> nad c Nicotinamide adenine dinucleotide + dmpp c Dimethylallyl diphosphate + h2o c H2O H2O | cytosol | 1.17.1.2 | NP_217373 or YP_177773 | -
h2o c+nad c+histda c→2.0h c+his L c+nadh c | nad c Nicotinamide adenine dinucleotide + h2o c H2O H2O + histda c L-histidinal -> 2 h c H+ + nadh c Nicotinamide adenine dinucleotide - reduced + his L c L-Histidine | cytosol | - | YP_177835 | -
23dhdp c+h c+nadph c→nadp c+thdp c | 23dhdp c 2,3-Dihydrodipicolinate + h c H+ + nadph c Nicotinamide adenine dinucleotide phosphate - reduced -> thdp c 2,3,4,5-Tetrahydrodipicolinate + nadp c Nicotinamide adenine dinucleotide phosphate | cytosol | 1.3.1.26 | YP_177868 | -
h2o c+nadp c→nad c+pi c | nadp c Nicotinamide adenine dinucleotide phosphate + h2o c H2O H2O -> pi c Phosphate + nad c Nicotinamide adenine dinucleotide | cytosol | 3.1.3.2, 3.1.3.1 | - | -
h2o c+nad c+xan c→h c+nadh c+urate c | nad c Nicotinamide adenine dinucleotide + h2o c H2O H2O + xan c Xanthine -> h c H+ + nadh c Nicotinamide adenine dinucleotide - reduced + urate c Urate C5H4N4O3 | cytosol | 1.17.1.4 | NP_215469 or NP_218395 | -
ala L c+h c+pmcoa c⇌8aonn c+co2 c+coa c | pmcoa c Pimeloyl-CoA + h c H+ + ala L c L-Alanine <-> 8aonn c 8-Amino-7-oxononanoate + co2 c CO2 CO2 + coa c Coenzyme A | cytosol | 2.3.1.47 | NP_217595 | -
coa c+nad c+ppal c→h c+nadh c+ppcoa c | nad c Nicotinamide adenine dinucleotide + ppal c Propanal + coa c Coenzyme A -> h c H+ + nadh c Nicotinamide adenine dinucleotide - reduced + ppcoa c Propanoyl-CoA | cytosol | 1.2.1.87 | NP_217224 or NP_217947 or YP_177979 or NP_217554 or NP_218275 or NP_217896 or NP_216897 or NP_216437 | -
atp c+co2 c+nh4 c⇌adp c+cbp c+2.0h c | co2 c CO2 CO2 + atp c ATP C10H12N5O13P3 + nh4 c Ammonium <-> adp c ADP C10H12N5O10P2 + 2 h c H+ + cbp c Carbamoyl phosphate | cytosol | 2.7.2.2 | - | -
h c+tartr L c→co2 c+glyc R c | h c H+ + tartr L c L-tartrate -> glyc R c (R)-Glycerate + co2 c CO2 CO2 | cytosol | 4.1.1.73 | NP_217139 | -
atp c+glyc R c→2pg c+adp c+h c | glyc R c (R)-Glycerate + atp c ATP C10H12N5O13P3 -> adp c ADP C10H12N5O10P2 + h c H+ + 2pg c D-Glycerate 2-phosphate | cytosol | 2.7.1.165, 2.7.1.31 | NP_217343 | -
2pg c⇌h2o c+pep c | 2pg c D-Glycerate 2-phosphate <-> pep c Phosphoenolpyruvate + h2o c H2O H2O | cytosol | 4.2.1.11 | NP_215056 | -
acmana c+h2o c+pep c→acnam c+pi c | acmana c N-Acetyl-D-mannosamine + pep c Phosphoenolpyruvate + h2o c H2O H2O -> pi c Phosphate + acnam c N-Acetylneuraminate | cytosol | 2.5.1.56 | - | -
csn c+r1p c⇌cytd c+pi c | csn c Cytosine + r1p c Alpha-D-Ribose 1-phosphate <-> pi c Phosphate + cytd c Cytidine | cytosol | 2.4.2.2 | NP_217195 | -
atp c+gly c+pram c⇌adp c+gar c+h c+pi c | gly c Glycine + pram c 5-Phospho-beta-D-ribosylamine + atp c ATP C10H12N5O13P3 <-> pi c Phosphate + adp c ADP C10H12N5O10P2 + h c H+ + gar c N1-(5-Phospho-D-ribosyl)glycinamide | cytosol | 6.3.4.13 | NP_214536 | -
3hbcoa c+4.0h c→h2o c+ctncoa c | 3hbcoa c (S)-3-Hydroxybutanoyl-CoA + 4 h c H+ -> ctncoa c Crotonyl-CoA + h2o c H2O H2O | cytosol | - | YP_177661 or NP_214607 or NP_214701 or NP_217983 or NP_218010 or NP_217736 | -
h c+h2o c+2mp2coa c⇌hibcoa c | h c H+ + 2mp2coa c 2-Methylprop-2-enoyl-CoA + h2o c H2O H2O <-> hibcoa c S 3 Hydroxyisobutyryl CoA C25H38N7O18P3S | cytosol | 4.2.1.17 | NP_214607 or NP_217983 or YP_007412423 or NP_218010 | -
h2o c+hibcoa c→coa c+2.0h c+3hmp c | h2o c H2O H2O + hibcoa c S 3 Hydroxyisobutyryl CoA C25H38N7O18P3S -> 2 h c H+ + 3hmp c 3-Hydroxy-2-methylpropanoate + coa c Coenzyme A | cytosol | 3.1.2.4 | - | -
coa c+nad c+pyr c→accoa c+co2 c+nadh c | nad c Nicotinamide adenine dinucleotide + pyr c Pyruvate + coa c Coenzyme A -> accoa c Acetyl-CoA + nadh c Nicotinamide adenine dinucleotide - reduced + co2 c CO2 CO2 | cytosol | 1.2.4.1, 1.2.1.51, 1.8.1.4, 2.3.1.12 | (NP_216805 and NP_217265 and NP_214648 and NP_214563 and NP_216830 and NP_217324 and NP_215383 and NP_216337) or (NP_216805 and NP_214648 and NP_214563 and NP_216830 and NP_215413 and NP_215383 and NP_216337) | -
accoa c+glu L c→acglu c+coa c+h c | accoa c Acetyl-CoA + glu L c L-Glutamate -> acglu c N-Acetyl-L-glutamate + h c H+ + coa c Coenzyme A | cytosol | 2.3.1.1 | NP_217751 | -
atp c+coa c+hdcea c→amp c+hdcoa c+ppi c | hdcea c Hexadecenoate (n-C16:1) + atp c ATP C10H12N5O13P3 + coa c Coenzyme A -> amp c AMP C10H12N5O7P + ppi c Diphosphate + hdcoa c Hexadecenoyl-CoA (n-C16:1CoA) | cytosol | - | NP_215958 or NP_216776 or NP_216373 or NP_214521 or NP_217791 or NP_218352 or NP_214546 or NP_216312 or NP_216580 or NP_215025 or NP_215259 or NP_214592 or NP_215277 or NP_214637 or NP_217909 or NP_216662 or NP_218150 | -
accoa c+occoa c⇌3odcoa c+coa c | accoa c Acetyl-CoA + occoa c Octanoyl-CoA (n-C8:0CoA) <-> 3odcoa c 3-Oxodecanoyl-CoA + coa c Coenzyme A | cytosol | 2.3.1.9, 2.3.1.16 | NP_215200 or NP_216736 or NP_218141 or YP_177985 or NP_214930 or NP_215087 | -
coa c+oxo3dodeccoa c⇌accoa c+deccoa c | oxo3dodeccoa c 3-oxo-dodecanoyl-coa + coa c Coenzyme A <-> accoa c Acetyl-CoA + deccoa c Decanoyl-CoA | cytosol | - | NP_215200 or NP_216736 or NP_218141 or YP_177985 or NP_214930 or NP_215087 | -
3mob c+accoa c+h2o c→3c3hmp c+coa c+h c | accoa c Acetyl-CoA + 3mob c 3-Methyl-2-oxobutanoate + h2o c H2O H2O -> 3c3hmp c 3-Carboxy-3-hydroxy-4-methylpentanoate + h c H+ + coa c Coenzyme A | cytosol | 2.3.3.13 | NP_216281 | -
2ippm c+h2o c⇌3c3hmp c | 2ippm c 2-Isopropylmaleate + h2o c H2O H2O <-> 3c3hmp c 3-Carboxy-3-hydroxy-4-methylpentanoate | cytosol | 4.2.1.33 | NP_215817 and NP_216406 | -
coa c+nad c+mevR c→4.0h c+nadh c+hmgcoa c | mevR c (R)-mevalonate + nad c Nicotinamide adenine dinucleotide + coa c Coenzyme A -> 4 h c H+ + nadh c Nicotinamide adenine dinucleotide - reduced + hmgcoa c Hydroxymethylglutaryl CoA C27H39N7O20P3S | cytosol | - | - | -
co2 c+h2o c⇌h c+hco3 c | co2 c CO2 CO2 + h2o c H2O H2O <-> h c H+ + hco3 c Bicarbonate | cytosol | 4.2.1.1 | - | -
dgslnt c+h c+nadph c→gslnt c+gthrd c+nadp c | h c H+ + nadph c Nicotinamide adenine dinucleotide phosphate - reduced + dgslnt c Selenodiglutathione -> gslnt c Glutathiolselenolate + nadp c Nicotinamide adenine dinucleotide phosphate + gthrd c Reduced glutathione | cytosol | - | - | -
gslnt c+nadph c→gthrd c+nadp c+seln c | nadph c Nicotinamide adenine dinucleotide phosphate - reduced + gslnt c Glutathiolselenolate -> nadp c Nicotinamide adenine dinucleotide phosphate + seln c Selenide + gthrd c Reduced glutathione | cytosol | - | - | -
gthrd c+h c+slnt c→dgslnt c+gthox c+h2o c | h c H+ + gthrd c Reduced glutathione + slnt c Selenite -> gthox c Oxidized glutathione + dgslnt c Selenodiglutathione + h2o c H2O H2O | cytosol | - | - | -
aspsa c+nadp c+pi c⇌4pasp c+h c+nadph c | pi c Phosphate + nadp c Nicotinamide adenine dinucleotide phosphate + aspsa c L-Aspartate 4-semialdehyde <-> 4pasp c 4-Phospho-L-aspartate + h c H+ + nadph c Nicotinamide adenine dinucleotide phosphate - reduced | cytosol | 1.2.1.11 | NP_217476 | -
asp L c+atp c⇌4pasp c+adp c | asp L c L-Aspartate + atp c ATP C10H12N5O13P3 <-> 4pasp c 4-Phospho-L-aspartate + adp c ADP C10H12N5O10P2 | cytosol | 2.7.2.4 | NP_216740 | -
25drapp c+h c+h2o c→5apru c+nh4 c | h c H+ + 25drapp c 2,5-Diamino-6-(ribosylamino)-4-(3H)-pyrimidinone 5'-phosphate + h2o c H2O H2O -> 5apru c 5-Amino-6-(5'-phosphoribosylamino)uracil + nh4 c Ammonium | cytosol | 3.5.4.26 | YP_177990 | -
5apru c+h c+nadph c→5aprbu c+nadp c | h c H+ + nadph c Nicotinamide adenine dinucleotide phosphate - reduced + 5apru c 5-Amino-6-(5'-phosphoribosylamino)uracil -> nadp c Nicotinamide adenine dinucleotide phosphate + 5aprbu c 5-Amino-6-(5'-phosphoribitylamino)uracil | cytosol | 1.1.1.193 | YP_177990 | -
5aprbu c+h2o c→4r5au c+pi c | 5aprbu c 5-Amino-6-(5'-phosphoribitylamino)uracil + h2o c H2O H2O -> pi c Phosphate + 4r5au c 4-(1-D-Ribitylamino)-5-aminouracil | cytosol | 3.1.3.104 | - | -
pi c+xu5p D c→actp c+g3p c+h2o c | pi c Phosphate + xu5p D c D-Xylulose 5-phosphate -> g3p c Glyceraldehyde 3-phosphate + actp c Acetyl phosphate + h2o c H2O H2O | cytosol | - | - | -
r5p c+xu5p D c⇌g3p c+s7p c | r5p c Alpha-D-Ribose 5-phosphate + xu5p D c D-Xylulose 5-phosphate <-> g3p c Glyceraldehyde 3-phosphate + s7p c Sedoheptulose 7-phosphate | cytosol | 2.2.1.1 | NP_215129 | -
g3p c+h c+pyr c→co2 c+dxyl5p c | h c H+ + g3p c Glyceraldehyde 3-phosphate + pyr c Pyruvate -> co2 c CO2 CO2 + dxyl5p c 1-deoxy-D-xylulose 5-phosphate | cytosol | 2.2.1.7 | NP_216874 or NP_217623 | -
dhap c⇌g3p c | dhap c Dihydroxyacetone phosphate <-> g3p c Glyceraldehyde 3-phosphate | cytosol | 5.3.1.1 | NP_218188 | -
g3p c+nad c+pi c⇌13dpg c+h c+nadh c | pi c Phosphate + g3p c Glyceraldehyde 3-phosphate + nad c Nicotinamide adenine dinucleotide <-> 13dpg c 3-Phospho-D-glyceroyl phosphate + h c H+ + nadh c Nicotinamide adenine dinucleotide - reduced | cytosol | 1.2.1.59, 1.2.1.12 | NP_214950 | -
gdp c+h c+pep c→gtp c+pyr c | gdp c GDP C10H12N5O11P2 + h c H+ + pep c Phosphoenolpyruvate -> pyr c Pyruvate + gtp c GTP C10H12N5O14P3 | cytosol | 2.7.1.40 | NP_216237 | -
aspsa c+pyr c→23dhdp c+h c+2.0h2o c | aspsa c L-Aspartate 4-semialdehyde + pyr c Pyruvate -> 23dhdp c 2,3-Dihydrodipicolinate + h c H+ + 2 h2o c H2O H2O | cytosol | - | NP_214719 | -
26dap M c+h c→co2 c+lys L c | h c H+ + 26dap M c Meso-2,6-Diaminoheptanedioate -> co2 c CO2 CO2 + lys L c L-Lysine | cytosol | 4.1.1.20 | NP_218221 | -
lys L c+phosglcdihexdec c⇌h2o c+palmphgl c | lys L c L-Lysine + phosglcdihexdec_c_Phosphatidylglycerol dihexadecanoyl <-> h2o c H2O H2O + palmphgl c Palmitoyllysylphophatidylglycerol | cytosol | - | - | -
mglucsyldpalmgl c+mglucsyldmygl c+dgludpalmgl c+dgludmygl c+phosglcdihexdec c+phosglcditetdec c+phosglcdioctdec c+palmphgl c+myrphgl c+strphglc c+palmcdlpn c+mycdlpn c+strcdlpn c→LIPID c | phosglcditetdec_c_Phosphatidylglycerol ditetradecanoyl + myrphgl c Myristoyllysylphophatidylglycerol + mglucsyldpalmgl_c_Monoglucosyl-1,2 dipalmitoylglycerol + strcdlpn c Stearoylcardiolipin + palmphgl c Palmitoyllysylphophatidylglycerol + phosglcdioctdec_c_Phosphatidylglycerol dioctadecanoyl + mglucsyldmygl_c_Monoglucosyl-1,2 dimyristoylglycerol + strphglc c Stearoyllysylphophatidylglycerol + dgludpalmgl_c_Diglucosyl-1,2 dipalmitoylglycerol + dgludmygl_c_Diglucosyl-1,2 dimyristoylglycerol + phosglcdihexdec_c_Phosphatidylglycerol dihexadecanoyl + palmcdlpn_c_Palmitoylcardiolipin + mycdlpn_c_Myristoylcardiolipin -> LIPID c Lipid | cytosol | - | - | -
h2o c+lys L c+o2 c→h2o2 c+nh4 c+6a2ohxnt c | lys L c L-Lysine + h2o c H2O H2O + o2 c O2 O2 -> h2o2 c Hydrogen peroxide + 6a2ohxnt c 6-Amino-2-oxohexanoate + nh4 c Ammonium | cytosol | - | - | -
6a2ohxnt c→h2o c+1pipdn2c c | 6a2ohxnt c 6-Amino-2-oxohexanoate -> 1pipdn2c c Delta1-Piperideine-2-carboxylate + h2o c H2O H2O | cytosol | - | - | -
h c+nadh c+1pipdn2c c→nad c+Lpipecol c | h c H+ + nadh c Nicotinamide adenine dinucleotide - reduced + 1pipdn2c c Delta1-Piperideine-2-carboxylate -> Lpipecol c L-pipecolic acid; piperidine-2-carboxylic acid + nad c Nicotinamide adenine dinucleotide | cytosol | - | - | -
h2o c+nad c+hxal c→2.0h c+hxa c+nadh c | nad c Nicotinamide adenine dinucleotide + hxal c Hexanal C6H12O + h2o c H2O H2O -> hxa c Hexanoate (n-C6:0) + 2 h c H+ + nadh c Nicotinamide adenine dinucleotide - reduced | cytosol | 1.2.1.5, 1.2.1.3, 1.2.1.36, 1.2.1.48 | NP_217224 or NP_217947 or YP_177979 or NP_217554 or NP_218275 or NP_217896 or YP_177667 or NP_216897 or NP_216437 | -
akg c+gln L c+h c+nadph c→2.0glu L c+nadp c | akg c 2-Oxoglutarate + h c H+ + nadph c Nicotinamide adenine dinucleotide phosphate - reduced + gln L c L-Glutamine -> 2 glu L c L-Glutamate + nadp c Nicotinamide adenine dinucleotide phosphate | cytosol | 1.4.1.13 | NP_215795 or NP_218344 or NP_216159 or (NP_218344 and NP_214650) | -
akg c+5aptn c⇌glu L c+oxptn c | akg c 2-Oxoglutarate + 5aptn c 5-Aminopentanoate <-> glu L c L-Glutamate + oxptn c 5-Oxopentanoate | cytosol | 2.6.1.48 | - | -
akg c+val L c⇌3mob c+glu L c | akg c 2-Oxoglutarate + val L c L-Valine <-> 3mob c 3-Methyl-2-oxobutanoate + glu L c L-Glutamate | cytosol | 2.6.1.6, 2.6.1.42 | NP_215451 | -
2dhp c⇌3mob c+fald c | 2dhp c 2-Dehydropantoate <-> 3mob c 3-Methyl-2-oxobutanoate + fald c Formaldehyde | cytosol | 2.1.2.11, 4.1.2.12 | YP_009030041 | -
3mob c+coa c+nad c→co2 c+nadh c+ibcoa c | 3mob c 3-Methyl-2-oxobutanoate + nad c Nicotinamide adenine dinucleotide + coa c Coenzyme A -> nadh c Nicotinamide adenine dinucleotide - reduced + ibcoa c Isobutyryl-CoA + co2 c CO2 CO2 | cytosol | 1.2.1.25 | NP_216805 and NP_217265 and NP_214648 and NP_214563 and NP_216830 and NP_217324 and NP_215383 and NP_216337 | -
o2 c+2.0ibcoa c→2.0h2o c+2.02mp2coa c | 2 ibcoa c Isobutyryl-CoA + o2 c O2 O2 -> 2 2mp2coa c 2-Methylprop-2-enoyl-CoA + 2 h2o c H2O H2O | cytosol | 1.3.99.2 | NP_217737 or NP_216726 or NP_216561 or NP_217669 or NP_214568 or NP_216855 or NP_215630 or NP_217268 or YP_009030035 or YP_177808 or NP_215874 or NP_217416 | -
h c+nadh c+o3xododecacp c→nad c+d3odecacp c | o3xododecacp c 3-oxo-dodecanoyl-[acp] + h c H+ + nadh c Nicotinamide adenine dinucleotide - reduced -> nad c Nicotinamide adenine dinucleotide + d3odecacp c (3R)-3-hydroxydodecanoyl-[acp] | cytosol | - | - | -
nad c+tdcoa c→h c+nadh c+td2coa c | nad c Nicotinamide adenine dinucleotide + tdcoa c Tetradecanoyl-CoA (n-C14:0CoA) -> td2coa c Trans-Tetradec-2-enoyl-CoA + h c H+ + nadh c Nicotinamide adenine dinucleotide - reduced | cytosol | 1.3.99.3 | NP_217737 or NP_216726 or NP_218230 or NP_216561 or NP_216855 or NP_215630 or NP_217268 or YP_009030035 or NP_217578 or NP_215874 or NP_217416 | -
dgdp c+h c+pep c→dgtp c+pyr c | h c H+ + dgdp c DGDP C10H12N5O10P2 + pep c Phosphoenolpyruvate -> dgtp c DGTP C10H12N5O13P3 + pyr c Pyruvate | cytosol | 2.7.1.40 | NP_216237 | -
atp c+dgdp c⇌adp c+dgtp c | dgdp c DGDP C10H12N5O10P2 + atp c ATP C10H12N5O13P3 <-> adp c ADP C10H12N5O10P2 + dgtp c DGTP C10H12N5O13P3 | cytosol | 2.7.4.6 | NP_215477 | -
atp c+hco3 c+pyr c→adp c+h c+oaa c+pi c | pyr c Pyruvate + atp c ATP C10H12N5O13P3 + hco3 c Bicarbonate -> pi c Phosphate + adp c ADP C10H12N5O10P2 + h c H+ + oaa c Oxaloacetate | cytosol | 6.4.1.1 | NP_215332 | -
arg L c+atp c⇌adp c+h c+argp c | arg L c L-Arginine + atp c ATP C10H12N5O13P3 <-> adp c ADP C10H12N5O10P2 + h c H+ + argp c L Arginine phosphate C6H14N4O5P | cytosol | 2.7.3.3 | - | -
h c+nadph c+thexdecenoylacp c→nadp c+palmacp c | thexdecenoylacp_c_Trans hexadecenoyl-[acp] + h c H+ + nadph c Nicotinamide adenine dinucleotide phosphate - reduced -> palmacp c Palmitoyl-[acp] + nadp c Nicotinamide adenine dinucleotide phosphate | cytosol | - | - | -
glyald c+h c+nadph c⇌glyc c+nadp c | h c H+ + nadph c Nicotinamide adenine dinucleotide phosphate - reduced + glyald c D-Glyceraldehyde <-> glyc c Glycerol + nadp c Nicotinamide adenine dinucleotide phosphate | cytosol | 1.1.1.72, 1.1.1.2, 1.1.1.21, 1.1.1.372 | NP_214653 | -
atp c+glyc c→adp c+glyc3p c+h c | glyc c Glycerol + atp c ATP C10H12N5O13P3 -> adp c ADP C10H12N5O10P2 + h c H+ + glyc3p c Glycerol 3-phosphate | cytosol | 2.7.1.30 | NP_217343 | -
h2o c+pencil c⇌h c+pencilca c | pencil c Penicillin C9H11N2O4S + h2o c H2O H2O <-> h c H+ + pencilca c Penicilloic acid C9H12N2O5S | cytosol | 3.5.2.6 | NP_216906 | -
dhor S c+h2o c⇌h c+ncmylasp c | dhor S c (S)-Dihydroorotate + h2o c H2O H2O <-> h c H+ + ncmylasp c N-carbamoyl-L-aspartate | cytosol | - | NP_218175 | -
h c+ncam c+prpp c→nmn c+ppi c | ncam c Nicotinamide + h c H+ + prpp c 5-Phospho-alpha-D-ribose 1-diphosphate -> nmn c NMN C11H14N2O8P + ppi c Diphosphate | cytosol | 2.4.2.12 | - | -
h2o c+nmn c→pi c+rnam c | nmn c NMN C11H14N2O8P + h2o c H2O H2O -> pi c Phosphate + rnam c N Ribosylnicotinamide C11H15N2O5 | cytosol | 3.1.3.5 | - | -
atp c+coa c+succ c⇌adp c+pi c+succoa c | succ c Succinate + atp c ATP C10H12N5O13P3 + coa c Coenzyme A <-> pi c Phosphate + adp c ADP C10H12N5O10P2 + succoa c Succinyl-CoA | cytosol | 6.2.1.5 | NP_214518 and NP_218417 | -
pi c+nicrns c⇌h c+ncam c+r1p c | pi c Phosphate + nicrns c Nicotinate D-ribonucleoside <-> ncam c Nicotinamide + h c H+ + r1p c Alpha-D-Ribose 1-phosphate | cytosol | - | YP_177856 | -
nad c+tartr M c⇌h c+nadh c+oxglyc c | tartr__M_c_Meso Tartaric acid C4H4O6 + nad c Nicotinamide adenine dinucleotide <-> h c H+ + nadh c Nicotinamide adenine dinucleotide - reduced + oxglyc_c_Oxaloglycolate C4H2O6 | cytosol | 1.1.1.93 | NP_217139 | -
2.0h c+2.0nadph c+6pthp c→2.0nadp c+thbpt c | 2 h c H+ + 2 nadph c Nicotinamide adenine dinucleotide phosphate - reduced + 6pthp c 6-Pyruvoyl-5,6,7,8-tetrahydropterin -> 2 nadp c Nicotinamide adenine dinucleotide phosphate + thbpt c Tetrahydrobiopterin | cytosol | 1.1.1.153 | - | -
3dhsk c+h c+nadph c⇌nadp c+skm c | 3dhsk c 3-Dehydroshikimate + h c H+ + nadph c Nicotinamide adenine dinucleotide phosphate - reduced <-> nadp c Nicotinamide adenine dinucleotide phosphate + skm c Shikimate | cytosol | 1.1.1.282, 1.1.1.25 | - | -
nadp c+56dthm c⇌h c+nadph c+thym c | nadp c Nicotinamide adenine dinucleotide phosphate + 56dthm c 5,6-Dihydrothymine <-> h c H+ + nadph c Nicotinamide adenine dinucleotide phosphate - reduced + thym c Thymine C5H6N2O2 | cytosol | 1.3.1.2 | - | -
dhna c+h c+octdp c→2dmmql8 c+co2 c+ppi c | h c H+ + dhna c 1,4-Dihydroxy-2-naphthoate + octdp c All-trans-Octaprenyl diphosphate -> co2 c CO2 CO2 + 2dmmql8 c 2-Demethylmenaquinol 8 + ppi c Diphosphate | cytosol | 2.5.1.74 | - | -
2dmmql8 c+amet c→ahcys c+3.0h c+mqn8 c | 2dmmql8 c 2-Demethylmenaquinol 8 + amet c S-Adenosyl-L-methionine -> ahcys c S-Adenosyl-L-homocysteine + 3 h c H+ + mqn8 c Menaquinone 8 | cytosol | - | - | -
h c+malacp c+octacp c→co2 c+hacp c+o3xodecacp c | h c H+ + octacp c Octanoyl acyl carrier protein + malacp_c_Malonyl acyl carrier protein -> o3xodecacp c 3-oxo-decanoyl-[acp] + co2 c CO2 CO2 + hacp c Holo[acp] | cytosol | - | NP_216382 and NP_216329 and NP_214926 | -
h c+nadph c+o3xodecacp c→nadp c+h3decacp c | o3xodecacp c 3-oxo-decanoyl-[acp] + h c H+ + nadph c Nicotinamide adenine dinucleotide phosphate - reduced -> h3decacp c (3R)-3-hydroxydecanoyl-[acp] + nadp c Nicotinamide adenine dinucleotide phosphate | cytosol | - | NP_216962 or NP_216407 or NP_216660 or NP_215679 or NP_216535 or NP_216808 or NP_218440 or NP_218265 or YP_177938 or NP_217226 or NP_215599 or NP_215662 or NP_215455 or NP_215955 or NP_218041 | -
nadp c+dhcrm pf 18 0 16 0 c→h c+nadph c+crm pf 18 1 16 0 c | nadp c Nicotinamide adenine dinucleotide phosphate + dhcrm pf 18 0 16 0 c N-(hexadecanoyl)-sphinganine(dihydroceramide) -> crm pf 18 1 16 0 c N-(hexadecanoyl)-sphing-4-enine + h c H+ + nadph c Nicotinamide adenine dinucleotide phosphate - reduced | cytosol | - | - | -
h c+nadh c+mqn7 c⇌nad c+mql7 c | h c H+ + nadh c Nicotinamide adenine dinucleotide - reduced + mqn7_c_Menaquinone 7 C46H64O2 -> nad c Nicotinamide adenine dinucleotide + mql7_c_Menaquinol 7 C46H66O2 | cytosol | - | NP_217190 | - Closed in the default model.
nad c+palmcoa c→h c+nadh c+thexdecenoylcoa c | palmcoa c Palmitoyl-CoA + nad c Nicotinamide adenine dinucleotide -> h c H+ + nadh c Nicotinamide adenine dinucleotide - reduced + thexdecenoylcoa_c_Trans hexadecenoyl-coa | cytosol | - | - | -
2.0h c+prpp c+quln c→co2 c+nicrnt c+ppi c | 2 h c H+ + prpp c 5-Phospho-alpha-D-ribose 1-diphosphate + quln c Quinolinate -> nicrnt c Nicotinate D-ribonucleotide + co2 c CO2 CO2 + ppi c Diphosphate | cytosol | 2.4.2.19 | NP_218203 | -
dmbzid c+nicrnt c→5prdmbz c+h c+nac c | nicrnt c Nicotinate D-ribonucleotide + dmbzid c 5,6-Dimethylbenzimidazole -> h c H+ + nac c Nicotinate + 5prdmbz c N1-(5-Phospho-alpha-D-ribosyl)-5,6-dimethylbenzimidazole | cytosol | 2.4.2.21 | NP_215059 | -
h c+idp c+pep c→itp c+pyr c | h c H+ + idp c IDP C10H11N4O11P2 + pep c Phosphoenolpyruvate -> pyr c Pyruvate + itp c ITP C10H11N4O14P3 | cytosol | 2.7.1.40 | NP_216237 | -
itp c+tag6p D c→h c+idp c+tagdp D c | tag6p D c D-Tagatose 6-phosphate + itp c ITP C10H11N4O14P3 -> h c H+ + idp c IDP C10H11N4O11P2 + tagdp D c D-Tagatose 1,6-biphosphate | cytosol | - | NP_216781 | -
h c+ser L c→co2 c+etha c | h c H+ + ser L c L-Serine -> co2 c CO2 CO2 + etha c Ethanolamine | cytosol | - | - | -
etha c→acald c+nh4 c | etha c Ethanolamine -> acald c Acetaldehyde + nh4 c Ammonium | cytosol | 4.3.1.7 | - | -
atp c+glu L c+nh4 c→adp c+gln L c+h c+pi c | glu L c L-Glutamate + atp c ATP C10H12N5O13P3 + nh4 c Ammonium -> pi c Phosphate + adp c ADP C10H12N5O10P2 + h c H+ + gln L c L-Glutamine | cytosol | 6.3.1.2 | NP_217412 or NP_216721 or NP_217718 | -
gln L c+h2o c→glu L c+nh4 c | h2o c H2O H2O + gln L c L-Glutamine -> glu L c L-Glutamate + nh4 c Ammonium | cytosol | 1.4.1.13, 1.4.7.1, 6.3.5.2, 6.3.5.5, 6.3.5.4, 3.5.1.38, 3.5.1.2, 4.3.3.6, 6.3.4.2 | YP_177930 or NP_215970 or NP_218344 or NP_215351 or NP_217399 | -
atp c+dhpt c+glu L c→adp c+dhf c+h c+pi c | dhpt c Dihydropteroate + glu L c L-Glutamate + atp c ATP C10H12N5O13P3 -> pi c Phosphate + adp c ADP C10H12N5O10P2 + h c H+ + dhf c 7,8-Dihydrofolate | cytosol | 6.3.2.17, 6.3.2.12 | YP_177689 | -
dhap c+3.0h c+nadph c→nadp c+sng3p c | 3 h c H+ + nadph c Nicotinamide adenine dinucleotide phosphate - reduced + dhap c Dihydroxyacetone phosphate -> nadp c Nicotinamide adenine dinucleotide phosphate + sng3p c Sn-glycerol-3-phosphate | cytosol | - | YP_177700 or NP_215674 | -
nadp c+ribl5p c→3.0h c+nadph c+ru5p D c | nadp c Nicotinamide adenine dinucleotide phosphate + ribl5p c D-ribitol 5-phosphate -> 3 h c H+ + nadph c Nicotinamide adenine dinucleotide phosphate - reduced + ru5p D c D-Ribulose 5-phosphate | cytosol | - | - | -
h c+h2o c+a2m2prpnte c→nh4 c+pyr c | h c H+ + a2m2prpnte c 2-aminoprop-2-enoate + h2o c H2O H2O -> pyr c Pyruvate + nh4 c Ammonium | cytosol | - | - | -
atp c+nh4 c+utp c→adp c+ctp c+2.0h c+pi c | utp c UTP C9H11N2O15P3 + atp c ATP C10H12N5O13P3 + nh4 c Ammonium -> pi c Phosphate + adp c ADP C10H12N5O10P2 + 2 h c H+ + ctp c CTP C9H12N3O14P3 | cytosol | 6.3.4.2 | NP_214698 | -
ctp c+f6p c→cdp c+fdp c+h c | ctp c CTP C9H12N3O14P3 + f6p c D-Fructose 6-phosphate -> h c H+ + fdp c D-Fructose 1,6-bisphosphate + cdp c CDP C9H12N3O11P2 | cytosol | - | NP_215315 | -
atp c+cmp c⇌adp c+cdp c | cmp c CMP C9H12N3O8P + atp c ATP C10H12N5O13P3 <-> adp c ADP C10H12N5O10P2 + cdp c CDP C9H12N3O11P2 | cytosol | 2.7.4.25, 2.7.4.14 | NP_216537 | -
cdp c+h2o c→cmp c+h c+pi c | cdp c CDP C9H12N3O11P2 + h2o c H2O H2O -> pi c Phosphate + h c H+ + cmp c CMP C9H12N3O8P | cytosol | 3.6.1.5, 3.6.1.6 | - | -
h c+nadph c+ox3xooctacp c→nadp c+h3octacp c | h c H+ + nadph c Nicotinamide adenine dinucleotide phosphate - reduced + ox3xooctacp c 3-oxo-octanoyl-[acp] -> h3octacp c (3R)-3-hydroxyoctanoyl-[acp] + nadp c Nicotinamide adenine dinucleotide phosphate | cytosol | - | NP_216962 or NP_216407 or NP_216660 or NP_215679 or NP_216535 or NP_216808 or NP_218440 or NP_218265 or YP_177938 or NP_217226 or NP_215599 or NP_215662 or NP_215455 or NP_215955 or NP_218041 | -
h c+nadph c+Lglyald c⇌glyc c+nadp c | h c H+ + nadph c Nicotinamide adenine dinucleotide phosphate - reduced + Lglyald c L Glyceraldehyde C3H6O3 <-> glyc c Glycerol + nadp c Nicotinamide adenine dinucleotide phosphate | cytosol | 1.1.1.372 | NP_214653 | -
atp c+glyc c+h c→adp c+sng3p c | h c H+ + glyc c Glycerol + atp c ATP C10H12N5O13P3 -> adp c ADP C10H12N5O10P2 + sng3p c Sn-glycerol-3-phosphate | cytosol | - | NP_217343 | -
ctp c+h c+sng3p c→ppi c+cdpg c | h c H+ + ctp c CTP C9H12N3O14P3 + sng3p c Sn-glycerol-3-phosphate -> ppi c Diphosphate + cdpg c Cyclic 2,3-bisphospho-D-glycerate | cytosol | - | - | -
h c+pep c+udp c→pyr c+utp c | h c H+ + pep c Phosphoenolpyruvate + udp c UDP C9H11N2O12P2 -> utp c UTP C9H11N2O15P3 + pyr c Pyruvate | cytosol | 2.7.1.40 | NP_216237 | -
akg c+ala L c⇌glu L c+pyr c | akg c 2-Oxoglutarate + ala L c L-Alanine <-> glu L c L-Glutamate + pyr c Pyruvate | cytosol | 2.6.1.2 | NP_215795 or NP_217059 | -
glu D c⇌glu L c | glu D c D-Glutamate <-> glu L c L-Glutamate | cytosol | 5.1.1.3 | NP_216286 | -
akg c+leu L c⇌4mop c+glu L c | akg c 2-Oxoglutarate + leu L c L-Leucine <-> glu L c L-Glutamate + 4mop c 4-Methyl-2-oxopentanoate | cytosol | 2.6.1.6, 2.6.1.42, 2.6.1.67 | NP_215451 | -
glu L c+sl26da c→akg c+sl2a6o c | glu L c L-Glutamate + sl26da c N-Succinyl-LL-2,6-diaminoheptanedioate -> akg c 2-Oxoglutarate + sl2a6o c N-Succinyl-2-L-amino-6-oxoheptanedioate | cytosol | - | - | -
akg c+pyam5p c→glu D c+pydx5p c | akg c 2-Oxoglutarate + pyam5p c Pyridoxamine 5'-phosphate -> pydx5p c Pyridoxal 5'-phosphate + glu D c D-Glutamate | cytosol | - | - | -
atp c+glu D c+uama c→adp c+h c+pi c+uamag c | uama c UDP-N-acetylmuramoyl-L-alanine + glu D c D-Glutamate + atp c ATP C10H12N5O13P3 -> pi c Phosphate + adp c ADP C10H12N5O10P2 + h c H+ + uamag c UDP-N-acetylmuramoyl-L-alanyl-D-glutamate | cytosol | 6.3.2.9 | YP_177680 | -
2.0h c+mlthf c+nadph c→5mthf c+nadp c | 2 h c H+ + nadph c Nicotinamide adenine dinucleotide phosphate - reduced + mlthf c 5,10-Methylenetetrahydrofolate -> nadp c Nicotinamide adenine dinucleotide phosphate + 5mthf c 5-Methyltetrahydrofolate | cytosol | 1.5.1.20 | - | -
h c+h2mb4p c+nadph c→h2o c+ipdp c+nadp c | h c H+ + nadph c Nicotinamide adenine dinucleotide phosphate - reduced + h2mb4p c 1-hydroxy-2-methyl-2-(E)-butenyl 4-diphosphate -> nadp c Nicotinamide adenine dinucleotide phosphate + ipdp c Isopentenyl diphosphate + h2o c H2O H2O | cytosol | 1.17.1.2 | NP_217373 or YP_177773 | -
ipdp c+hepdp c→octdp c+ppi c | ipdp c Isopentenyl diphosphate + hepdp c All-trans-Heptaprenyl diphosphate -> ppi c Diphosphate + octdp c All-trans-Octaprenyl diphosphate | cytosol | - | - | -
frdp c+ipdp c→ppi c+ggdp c | frdp c Farnesyl diphosphate + ipdp c Isopentenyl diphosphate -> ggdp c Geranylgeranyl diphosphate C20H33O7P2 + ppi c Diphosphate | cytosol | 2.5.1.29 | - | -
dhna c+h c+ggdp c→co2 c+ppi c+2dmmq4 c | h c H+ + ggdp c Geranylgeranyl diphosphate C20H33O7P2 + dhna c 1,4-Dihydroxy-2-naphthoate -> 2dmmq4 c 2-Demethylmenaquinone4 + co2 c CO2 CO2 + ppi c Diphosphate | cytosol | - | - | -
amet c+2dmmq4 c→ahcys c+h c+mqn4 c | 2dmmq4 c 2-Demethylmenaquinone4 + amet c S-Adenosyl-L-methionine -> ahcys c S-Adenosyl-L-homocysteine + h c H+ + mqn4 c Menaquinone4 | cytosol | - | - | -
nad c+d3eccoa c⇌9.0h c+nadh c+oxo3deccoa c | nad c Nicotinamide adenine dinucleotide + d3eccoa c (S)-Hydroxydecanoyl-CoA <-> 9 h c H+ + nadh c Nicotinamide adenine dinucleotide - reduced + oxo3deccoa c 3-oxo-dodecanoyl-coa | cytosol | - | - | -
h c+nadph c+t2eacp c→nadp c+hexacp c | h c H+ + nadph c Nicotinamide adenine dinucleotide phosphate - reduced + t2eacp c Trans hex-2-enoyl-[acp] -> hexacp c Hexanoyl acyl carrier protein + nadp c Nicotinamide adenine dinucleotide phosphate | cytosol | - | NP_217445 | -
h c+hexacp c+malacp c→co2 c+hacp c+ox3xooctacp c | h c H+ + hexacp c Hexanoyl acyl carrier protein + malacp_c_Malonyl acyl carrier protein -> co2 c CO2 CO2 + ox3xooctacp c 3-oxo-octanoyl-[acp] + hacp c Holo[acp] | cytosol | - | NP_216382 and NP_216329 and NP_214926 | -
h c+nadph c+ttetdec2enoylacp c→nadp c+myrstacp c | h c H+ + nadph c Nicotinamide adenine dinucleotide phosphate - reduced + ttetdec2enoylacp c Trans tetradec-2-enoyl-[acp] -> nadp c Nicotinamide adenine dinucleotide phosphate + myrstacp c Myristoyl-[acp] | cytosol | - | NP_217445 | -
mana c+nad c⇌fruur c+h c+nadh c | nad c Nicotinamide adenine dinucleotide + mana c D-Mannonate <-> h c H+ + nadh c Nicotinamide adenine dinucleotide - reduced + fruur c D-Fructuronate | cytosol | 1.1.1.57 | - | -
adp c+atp c+4.0h c→ppi c+p1p3b5adtp c | adp c ADP C10H12N5O10P2 + 4 h c H+ + atp c ATP C10H12N5O13P3 -> p1p3b5adtp c P1,P3-Bis(5-adenosyl) triphosphate + ppi c Diphosphate | cytosol | - | NP_214526 | -
h2o c+p1p3b5adtp c→adp c+amp c+5.0h c | p1p3b5adtp c P1,P3-Bis(5-adenosyl) triphosphate + h2o c H2O H2O -> amp c AMP C10H12N5O7P + adp c ADP C10H12N5O10P2 + 5 h c H+ | cytosol | - | - | -
2.0h2o c+nad c+glcurn c⇌glcr c+3.0h c+nadh c | glcurn_c_D Glucurone C6H8O6 + nad c Nicotinamide adenine dinucleotide + 2 h2o c H2O H2O <-> 3 h c H+ + nadh c Nicotinamide adenine dinucleotide - reduced + glcr c D-Glucarate | cytosol | 1.2.1.3 | NP_217224 or NP_217947 or YP_177979 or NP_217554 or NP_218275 or NP_217896 or YP_177667 or NP_216437 or NP_216897 | -
h c+so3 c→h2o c+h2s c | h c H+ + so3 c Sulfite -> h2s c Hydrogen sulfide + h2o c H2O H2O | cytosol | - | - | -
h2s c+achms c→ac c+h c+hcys L c | achms c O Acetyl L homoserine C6H11NO4 + h2s c Hydrogen sulfide -> ac c Acetate + h c H+ + hcys L c L-Homocysteine | cytosol | 2.5.1.49 | NP_217866 or NP_217910 or NP_218225 | -
h c+hx2coa c+nadh c→hxcoa c+nad c | h c H+ + nadh c Nicotinamide adenine dinucleotide - reduced + hx2coa c Trans-Hex-2-enoyl-CoA -> hxcoa c Hexanoyl-CoA (n-C6:0CoA) + nad c Nicotinamide adenine dinucleotide | cytosol | 1.3.1.44 | NP_217737 or NP_216726 or NP_218230 or NP_216561 or NP_216855 or NP_215630 or NP_217268 or YP_009030035 or NP_217578 or NP_215874 or NP_217416 | -
accoa c+hxcoa c⇌3oocoa c+coa c | accoa c Acetyl-CoA + hxcoa c Hexanoyl-CoA (n-C6:0CoA) <-> 3oocoa c 3-Oxooctanoyl-CoA + coa c Coenzyme A | cytosol | 2.3.1.9 | NP_215200 or NP_216736 or NP_218141 or YP_177985 or NP_214930 or NP_215087 | -
coa c+o3xooctcoa c⇌accoa c+4.0h c+hexcoa c | o3xooctcoa c 3-oxo-octanoyl-coa + coa c Coenzyme A <-> accoa c Acetyl-CoA + hexcoa c Hexacosanoyl-CoA + 4 h c H+ | cytosol | - | NP_215200 or NP_216736 or NP_218141 or YP_177985 or NP_214930 or NP_215087 | -
accoa c+co2 c+nad c+nadph c+pmf c→coa c+mal L c+nadh c+nadp c | accoa c Acetyl-CoA + nadph c Nicotinamide adenine dinucleotide phosphate - reduced + co2 c CO2 CO2 + pmf_c_Proton motive force + nad c Nicotinamide adenine dinucleotide -> nadh c Nicotinamide adenine dinucleotide - reduced + nadp c Nicotinamide adenine dinucleotide phosphate + mal L c L-Malate + coa c Coenzyme A | cytosol | - | - | -